One subsystem of Model Exported from COBRA Toolbox (jzavorskas/GCB_Diatom), a genome-scale metabolic model of an organism or community that the file does not name: 6 reactions and 3 genes.

- NADPH + H+ + Oxidized glutathione → NADP + 2 GSH in the vegetative cytoplasm. glutathione:NADP+ oxidoreductase (EC 1.6.4.2, 1.8.1.7), encoded by A3776_RS04575.
- H2O + GSH → L-Glutamate + Cys-Gly in the vegetative cytoplasm. glutathione gamma-glutamylaminopeptidase (EC 2.3.2.2, 3.4.19.13), encoded by A3776_RS01755.
- 2 H2O + ATP + 5-Oxoproline → ADP + Phosphate + L-Glutamate + H+ in the vegetative cytoplasm. 5-oxo-L-proline amidohydrolase (ATP-hydrolysing) (EC 3.5.2.9), encoded by A3776_RS16590.
- H+ + NADPH + Oxidized glutathione → NADP + 2 GSH in the heterocyst cytoplasm. glutathione:NADP+ oxidoreductase (EC 1.6.4.2, 1.8.1.7), encoded by A3776_RS04575.
- H2O + GSH → L-Glutamate + Cys-Gly in the heterocyst cytoplasm. glutathione gamma-glutamylaminopeptidase (EC 2.3.2.2, 3.4.19.13), encoded by A3776_RS01755.
- 2 H2O + ATP + 5-Oxoproline → ADP + Phosphate + H+ + L-Glutamate in the heterocyst cytoplasm. 5-oxo-L-proline amidohydrolase (ATP-hydrolysing) (EC 3.5.2.9), encoded by A3776_RS16590.

Subsystem: Glutathione metabolism